Alanine, aspartate and glutamate metabolism in Lactobacillus acetotolerans
Subsystem of 1600.0 (lanl/friendlyNets), a genome-scale metabolic model of Lactobacillus acetotolerans. It holds 13 reactions and 11 genes.
The model file names no subsystems; reactions are grouped by the subsystem or pathway that their identifiers have in BiGG, VMH, KEGG or MetaCyc, so a group may be only a fragment of its pathway.

1. Carbon-dioxide:ammonia ligase (ADP-forming,carbamate-phosphorylating) (rxn00113_c0), EC 6.3.4.16, 6.3.4.16-
   H2O + 2 ATP + CO2 + NH3 -> Carbamoylphosphate + 2 ADP + Phosphate + 3 H+  (cytosol)
   Genes: QJD72594.1

2. L-Aspartate ammonia-lyase (rxn00347_c0), EC 3.5.1.38, 4.3.1.1
   NH3 + Fumarate -> L-Aspartate  (cytosol)

3. L-aspartate:L-glutamine amido-ligase (AMP-forming) (rxn00416_c0), EC 6.3.5.4
   L-Glutamine + H2O + ATP + L-Aspartate -> L-Asparagine + PPi + AMP + L-Glutamate + 2 H+  (cytosol)
   Genes: QJD72685.1

4. L-glutamine:D-fructose-6-phosphate isomerase (deaminating) (rxn00555_c0), EC 2.6.1.16
   L-Glutamine + D-fructose-6-phosphate <-> L-Glutamate + D-Glucosamine phosphate  (cytosol)
   Genes: QJD73302.1

5. L-Glutamate:ammonia ligase (ADP-forming) (rxn00187_c0), EC 6.3.1.2
   ATP + NH3 + L-Glutamate -> ADP + Phosphate + L-Glutamine + H+  (cytosol)
   Genes: QJD73758.1

6. L-Glutamine amidohydrolase (rxn00189_c0), EC 3.5.1.2, 3.5.1.38, 6.3.5.4
   H2O + L-Glutamine -> NH3 + L-Glutamate  (cytosol)
   Genes: QJD73739.1 or QJD73612.1 or QJD73740.1 or QJD73611.1

7. (S)-1-pyrroline-5-carboxylate:NAD+ oxidoreductase (rxn00503_c0), EC 1.5.1.12
   NADH + L-Glutamate + H+ -> 2 H2O + NAD + 1-Pyrroline-5-carboxylate  (cytosol)

8. L-Aspartate:2-oxoglutarate aminotransferase (rxn00260_c0), EC 2.6.1.1
   L-Glutamate + Oxaloacetate -> 2-Oxoglutarate + L-Aspartate  (cytosol)

9. L-glutamate:NAD+ oxidoreductase (transaminating) (rxn00069_c0), EC 1.4.1.14
   NADH + 2-Oxoglutarate + L-Glutamine + H+ -> NAD + 2 L-Glutamate  (cytosol)

10. L-Aspartate:ammonia ligase (AMP-forming) (rxn00340_c0), EC 6.3.1.1, 6.3.5.4
   ATP + NH3 + L-Aspartate -> PPi + AMP + 2 H+ + L-Asparagine  (cytosol)
   Genes: QJD72918.1

11. aspartate racemase (rxn00348_c0), EC 5.1.1.13
   L-Aspartate <-> D-Aspartate  (cytosol)
   Genes: QJD73002.1

12. 4-aminobutyrate transaminase (pyruvate dependent) (rxn24212_c0), EC 2.6.1.-, 2.6.1.19, 2.6.1.96
   Pyruvate + GABA -> L-Alanine + 4-Oxobutanoate  (cytosol)

13. Succinate-semialdehyde:NAD+ oxidoreductase (rxn00508_c0), EC 1.2.1.16, 1.2.1.24
   4-Oxobutanoate + H2O + NAD -> NADH + Succinate + 2 H+  (cytosol)
   Genes: QJD73078.1

Genes: QJD72685.1, QJD72918.1, QJD73302.1, QJD73002.1, QJD73078.1, QJD73758.1, QJD72594.1, QJD73739.1, QJD73612.1, QJD73740.1, QJD73611.1